Lactobacillus plantarum 90sk (Tjmoutinho/Lactobacillus): Steroid biosynthesis
Organism: Lactiplantibacillus plantarum
3 reactions and 1 gene.
The model file names no subsystems; reactions are grouped by the subsystem or pathway that their identifiers have in BiGG, VMH, KEGG or MetaCyc, so a group may be only a fragment of its pathway.

1. rxn07312 (rxn07312_c), EC 2.1.1.41
   S-Adenosyl-L-methionine + Cycloartenol <=> S-Adenosyl-homocysteine + H+ + 24-Methylenecycloartanol  (cytosol)
   Genes: 1590__SBML_DOTKSBML_DOT__peg_._60

2. S-Adenosyl-L-methionine:zymosterol C-methyltransferase (rxn03063_c), EC 2.1.1.41
   S-Adenosyl-L-methionine + Zymosterol <=> S-Adenosyl-homocysteine + H+ + Fecosterol  (cytosol)
   Genes: 1590__SBML_DOTKSBML_DOT__peg_._60

3. (S)-2,3-Epoxysqualene mutase (cyclizing, lanosterol-forming) (rxn02290_c), EC 5.4.99.7
   Lanosterol => Squalene 2,3-oxide  (cytosol)